One subsystem of model_Tgondii_diamond (BioSystemsUM/merlinv4_paper), a genome-scale metabolic model of Toxoplasma gondii ME49: 13 reactions and 18 genes.

1. ATP + Acetate + CoA <=> AMP + Diphosphate + Acetyl-CoA, EC 6.2.1.1
   Acetate + ATP + CoA <-> Diphosphate + AMP + Acetyl-CoA  (inside)
   Genes: TGME49_232580 or TGME49_266640
   KEGG R00235

2. 2 Acetyl-CoA <=> CoA + Acetoacetyl-CoA, EC 2.3.1.9, 2.3.1.16
   2 Acetyl-CoA <-> Acetoacetyl-CoA + CoA  (inside)
   Genes: TGME49_273740 or TGME49_301120
   KEGG R00238

3. (S)-Malate + NAD+ <=> Oxaloacetate + NADH + H+, EC 1.1.1.37, 1.1.1.299
   NAD+ + (S)-Malate <-> H+ + NADH + Oxaloacetate  (inside)
   Genes: LDH2 or MDH or LDH1
   KEGG R00342

4. Isocitrate <=> cis-Aconitate + H2O, EC 4.2.1.3
   Isocitrate <-> H2O + cis-Aconitate  (inside)
   Genes: TGME49_226730
   KEGG R01900

5. Citrate <=> cis-Aconitate + H2O, EC 4.2.1.3
   Citrate <-> H2O + cis-Aconitate  (inside)
   Genes: TGME49_226730
   KEGG R01325

6. 2 Hydrogen peroxide <=> Oxygen + 2 H2O, EC 1.11.1.21, 1.11.1.6
   2 Hydrogen peroxide <-> 2 H2O + Oxygen  (inside)
   Genes: TGME49_232250
   KEGG R00009

7. Glycine + 2-Oxoglutarate <=> Glyoxylate + L-Glutamate, EC 2.6.1.44, 2.6.1.4
   Glycine + 2-Oxoglutarate <-> L-Glutamate + Glyoxylate  (inside)
   Genes: TGME49_264030
   KEGG R00372

8. ATP + L-Glutamate + Ammonia <=> ADP + Orthophosphate + L-Glutamine, EC 6.3.1.2
   L-Glutamate + Ammonia + ATP <-> ADP + Orthophosphate + L-Glutamine  (inside)
   Genes: TGME49_273490
   KEGG R00253

9. Glycolate + NADP+ <=> Glyoxylate + NADPH + H+, EC 1.1.1.79
   Glycolate + NADP+ <-> H+ + Glyoxylate + NADPH  (inside)
   Genes: TGME49_214760
   KEGG R00465

10. D-Glycerate + NADP+ <=> Hydroxypyruvate + NADPH + H+, EC 1.1.1.79, 1.1.1.81
   D-Glycerate + NADP+ <-> H+ + NADPH + Hydroxypyruvate  (inside)
   Genes: TGME49_214760
   KEGG R01392

11. 2-Phosphoglycolate + H2O <=> Glycolate + Orthophosphate, EC 3.1.3.18
   H2O + 2-Phosphoglycolate <-> Glycolate + Orthophosphate  (inside)
   Genes: TGME49_209870
   KEGG R01334

12. Glycine + Tetrahydrofolate + NAD+ <=> 5,10-Methylenetetrahydrofolate + Ammonia + CO2 + NADH + H+, EC 1.4.4.2, 2.1.2.10, 1.8.1.4
   Glycine + NAD+ + Tetrahydrofolate <-> H+ + Ammonia + NADH + CO2 + 5,10-Methylenetetrahydrofolate  (inside)
   Genes: PDHE3II or PDHE3I or TGME49_283820 or TGME49_237470
   KEGG R01221

13. 5,10-Methylenetetrahydrofolate + Glycine + H2O <=> Tetrahydrofolate + L-Serine, EC 2.1.2.1
   Glycine + H2O + 5,10-Methylenetetrahydrofolate <-> L-Serine + Tetrahydrofolate  (inside)
   Genes: TGME49_234190
   KEGG R00945

Subsystem: Glyoxylate and dicarboxylate metabolism